De Novo Triacylglycerol Biosynthesis TG(i-22:0/13:0/a-17:0) (SMP0107806, PW108847)

Organism: Rattus norvegicus
Category: Metabolic

Summary:
A triglyceride (TG, triacylglycerol, TAG, or triacylglyceride) is an ester derived from glycerol and three fatty acids. Triglycerides are the main constituents of body fat in humans and other animals, as well as vegetable fat. They are also present in the blood to enable the bidirectional transference of adipose fat and blood glucose from the liver, and are a major component of human skin oils (Wikipedia). De novo biosynthesis of triglycerides is also known as the phosphatidic acid pathway, and it is mainly associated with the liver and adipose tissue. All membrane-localized enzymes are coloured dark green in the image. First, dihydroxyacetone phosphate (or glycerone phosphate) from glycolysis is used by the cytosolic enzyme glycerol-3-phosphate dehydrogenase [NAD(+)] to synthesize sn-glycerol 3-phosphate. Second, the mitochondrial outer membrane enzyme glycerol-3-phosphate acyltransferase esterifies an acyl-group to the sn-1 position of sn-glycerol 3-phosphate to form 1-acyl-sn-glycerol 3-phosphate (lysophosphatidic acid or LPA). The next three steps are localized to the endoplasmic reticulum membrane. The enzyme 1-acyl-sn-glycerol-3-phosphate acyltransferase converts LPA into phosphatidic acid (1,2-diacyl-sn-glycerol 3-phosphate) by esterifying an acyl-group to the sn-2 position of the glycerol backbone. Next, magnesium-dependent phosphatidate phosphatase catalyzes the conversion of phosphatidic acid into diacylglycerol. Last, the enzyme diacylglycerol O-acyltransferase synthesizes triacylglycerol from diacylglycerol and a fatty acyl-CoA.

Reactions:
1. NADH + Dihydroxyacetone phosphate + Hydrogen Ion => NAD + Glycerol 3-phosphate; catalysed by Glycerol-3-phosphate dehydrogenase [NAD(+)], cytoplasmic (Gpd1l)
2. Isodocosanoyl-CoA + Glycerol 3-phosphate => Coenzyme A + LPA(i-22:0/0:0); catalysed by Glycerol-3-phosphate acyltransferase 2, mitochondrial (Gpat2)
3. Transport: LPA(i-22:0/0:0) [Mitochondrial Outer Membrane] => LPA(i-22:0/0:0) [Endoplasmic Reticulum Membrane]
4. LPA(i-22:0/0:0) + Tridecanoyl-CoA => Coenzyme A + PA(i-22:0/13:0); catalysed by 1-acylglycerol-3-phosphate O-acyltransferase 1
5. PA(i-22:0/13:0) + Water => DG(i-22:0/13:0/0:0) + Phosphate; catalysed by Lipin 2
6. Anteisoheptadecanoyl-CoA + DG(i-22:0/13:0/0:0) => Coenzyme A + TG(i-22:0/13:0/a-17:0); catalysed by Diacylglycerol O-acyltransferase (Dgat1)

Linked pathways:
Glycolysis via Dihydroxyacetone phosphate

Proteins:
Glycerol-3-phosphate dehydrogenase [NAD(+)] (Gpd1l, D3ZAP9); Glycerol-3-phosphate acyltransferase 2, mitochondrial (Gpat2, D3ZI76); 1-acylglycerol-3-phosphate O-acyltransferase 1; Lipin 2; Diacylglycerol O-acyltransferase 1 (Dgat1, Q9ERM3)

Metabolites:
Anteisoheptadecanoyl-CoA; Coenzyme A; DG(i-22:0/13:0/0:0); Dihydroxyacetone phosphate; Glycerol 3-phosphate; Hydrogen Ion; Isodocosanoyl-CoA; LPA(i-22:0/0:0); NAD; NADH; PA(i-22:0/13:0); Phosphate; TG(i-22:0/13:0/a-17:0); Tridecanoyl-CoA; Water